Chlorocyclohexane and chlorobenzene degradation in Listeria monocytogenes serotype 4b str. 81-0592
Subsystem of 1196160.3 (emmamglass/PATHGENN), a genome-scale metabolic model of Listeria monocytogenes serotype 4b str. 81-0592. It holds 7 reactions and 4 genes.
The model file names no subsystems; reactions are grouped by the subsystem or pathway that their identifiers have in BiGG, VMH, KEGG or MetaCyc, so a group may be only a fragment of its pathway.
Gene identifiers with a prefix, such as chiz:HQ393_15120, appear to be sequence matches in KEGG and can belong to other species.

- trans-4-Carboxymethylenebut-2-en-4-olide + H2O ⇌ Maleylacetate + H+ in the cytosol. 4-carboxymethylenebut-2-en-4-olide lactonohydrolase (EC 3.1.1.45), encoded by chiz:HQ393_15120 or llu:AKJ09_01258.
- 4-Carboxymethylenebut-2-en-4-olide + H2O ⇌ H+ + Maleylacetate in the cytosol. 4-Carboxymethylenebut-2-en-4-olide lactonohydrolase (EC 3.1.1.45), encoded by chiz:HQ393_15120 or llu:AKJ09_01258.
- 2,5-Dichloro-carboxymethylenebut-2-en-4-olide + H2O → 2,5-Dichloro-4-oxohex-2-enedioate + H+ in the cytosol. 4-carboxymethylenebut-2-en-4-olide lactonohydrolase (EC 3.1.1.45), encoded by chiz:HQ393_15120 or llu:AKJ09_01258.
- 2,3,5-Trichlorodienelactone + H2O → 2,3,5-Trichloromaleylacetate + H+ in the cytosol. 2,3,5-trichlorodienelactone lactonohydrolase (EC 3.1.1.45), encoded by chiz:HQ393_15120 or llu:AKJ09_01258.
- Protoanemonin + H2O ⇌ cis-Acetylacrylate + H+ in the cytosol. Protoanemonin lactonohydrolase (EC 3.1.1.45), encoded by chiz:HQ393_15120 or llu:AKJ09_01258.
- 2,6-Dichlorohydroquinone + H2O + O2 ⇌ 2-Chloromaleylacetate + 2 H+ + Cl- in the cytosol. 26DICHDIOX-RXN (EC 1.13.11.-), encoded by pig:EGT29_02090.
- 4-Chlorocatechol + O2 → 5-Chloro-2-hydroxymuconic semialdehyde + H+ in the cytosol. rxn03706 (EC 1.13.11.2), encoded by lmf:LMOf2365_0677.